One subsystem of SRR9220488.asm1 (Gibbons-Lab/2021_microbiome_course_data), a genome-scale metabolic model of an organism or community that the file does not name: 3 reactions and 9 genes.
The model file names no subsystems; reactions are grouped by the subsystem or pathway that their identifiers have in BiGG, VMH, KEGG or MetaCyc, so a group may be only a fragment of its pathway.

reaction | equation | compartment | EC | gene rule | PMID
Acid phosphatase (FMN) | FMN C17H19N4O9P + H2O -> Phosphate + Riboflavin C17H20N4O6 | cytosol | 3.1.3.102, 3.1.3.2 | k141_136_3 or k141_322_45 or k141_393_132 or k141_573_59 or k141_86_87 | -
GTP cyclohydrolase II | GTP + 3 H2O -> 2 5 Diamino 6 hydroxy 4 5 phosphoribosylamino pyrimidine + Formate + 2 H+ + Diphosphate | cytosol | - | k141_374_5 or k141_410_65 | -
Diaminohydroxyphosphoribosylaminopyrimidine deaminase | 2 5 Diamino 6 hydroxy 4 5 phosphoribosylamino pyrimidine + H2O + H+ -> 5-Amino-6-(5'-phosphoribosylamino)uracil + Ammonium | cytosol | - | k141_320_10 or k141_573_26 | -

Genes: k141_136_3, k141_322_45, k141_393_132, k141_573_59, k141_86_87, k141_320_10, k141_573_26, k141_374_5, k141_410_65

Subsystem: Riboflavin metabolism